Carbon metabolism - Borreliella bissettii
KEGG pathway bbs01200
Organism: Borreliella bissettii (Prokaryotes > Bacteria > Spirochaetota > Borreliella)
Projected from a reference pathway through KEGG orthologs, so not all of it need apply to this organism.
Only part of this genome's gene assignments is listed here.
Class: Pathway map

Carbon metabolism is the most basic aspect of life. This map presents an overall view of central carbon metabolism, where the number of carbons is shown for each compound denoted by a circle, excluding a cofactor (CoA, CoM, THF, or THMPT) that is replaced by an asterisk. The map contains carbon utilization pathways of glycolysis (map00010), pentose phosphate pathway (map00030), and citrate cycle (map00020), and six known carbon fixation pathways (map00710 and map00720) as well as some pathways of methane metabolism (map00680). The six carbon fixation pathways are: (1) reductive pentose phosphate cycle (Calvin cycle) in plants and cyanobacteria that perform oxygenic photosynthesis, (2) reductive citrate cycle in photosynthetic green sulfur bacteria and some chemolithoautotrophs, (3) 3-hydroxypropionate bi-cycle in photosynthetic green nonsulfur bacteria, two variants of 4-hydroxybutyrate pathways in Crenarchaeota called (4) hydroxypropionate-hydroxybutyrate cycle and (5) dicarboxylate-hydroxybutyrate cycle, and (6) reductive acetyl-CoA pathway in methanogenic bacteria.

## Glycolysis, core module involving three-carbon compounds (module M00002, complete in this genome)
(1) Glycerone phosphate <=> D-Glyceraldehyde 3-phosphate. D-Glyceraldehyde 3-phosphate <=> Glycerone phosphate (R01015, EC 5.3.1.1). Catalysed by triosephosphate isomerase (TIM): tpiA (BbiDN127_0054).
(2) D-Glyceraldehyde 3-phosphate <=> 3-Phospho-D-glyceroyl phosphate. D-Glyceraldehyde 3-phosphate + Orthophosphate + NAD+ <=> 3-Phospho-D-glyceroyl phosphate + NADH + H+ (R01061, EC 1.2.1.12). Catalysed by glyceraldehyde 3-phosphate dehydrogenase (phosphorylating): gap (BbiDN127_0056).
(3) 3-Phospho-D-glyceroyl phosphate <=> 3-Phospho-D-glycerate. ATP + 3-Phospho-D-glycerate <=> ADP + 3-Phospho-D-glyceroyl phosphate (R01512, EC 2.7.2.3). Catalysed by phosphoglycerate kinase: pgk (BbiDN127_0055).
(4) 3-Phospho-D-glycerate <=> 2-Phospho-D-glycerate. 2-Phospho-D-glycerate <=> 3-Phospho-D-glycerate (R01518, EC 5.4.2.11). Catalysed by 2,3-bisphosphoglycerate-dependent phosphoglycerate mutase: gpmA (BbiDN127_0669).
(5) 2-Phospho-D-glycerate <=> Phosphoenolpyruvate. 2-Phospho-D-glycerate <=> Phosphoenolpyruvate + H2O (R00658, EC 4.2.1.11). Catalysed by enolase 1/2/3: eno (BbiDN127_0334).
(6) Phosphoenolpyruvate => Pyruvate. ATP + Pyruvate <=> ADP + Phosphoenolpyruvate (R00200, EC 2.7.1.40). Catalysed by pyruvate kinase: pyk (BbiDN127_0345).

## Pentose phosphate pathway, oxidative phase, glucose-6P => ribulose-5P (module M00006, complete in this genome)
(1) beta-D-Glucose 6-phosphate => D-Glucono-1,5-lactone 6-phosphate. beta-D-Glucose 6-phosphate + NADP+ <=> D-Glucono-1,5-lactone 6-phosphate + NADPH + H+ (R02736, EC 1.1.1.363, 1.1.1.49). Catalysed by glucose-6-phosphate 1-dehydrogenase: zwf (BbiDN127_0647). Alternatively: beta-D-Glucose 6-phosphate + NAD+ <=> D-Glucono-1,5-lactone 6-phosphate + NADH + H+ (R10907, EC 1.1.1.363). Catalysed by glucose-6-phosphate 1-dehydrogenase: zwf.
(2) D-Glucono-1,5-lactone 6-phosphate => 6-Phospho-D-gluconate. D-Glucono-1,5-lactone 6-phosphate + H2O <=> 6-Phospho-D-gluconate (R02035, EC 3.1.1.31). Catalysed by 6-phosphogluconolactonase: pgl (BbiDN127_0222).
(3) 6-Phospho-D-gluconate => D-Ribulose 5-phosphate. 6-Phospho-D-gluconate + NADP+ <=> D-Ribulose 5-phosphate + CO2 + NADPH + H+ (R01528, EC 1.1.1.44). Catalysed by 6-phosphogluconate dehydrogenase: gnd (BbiDN127_0563). Alternatively: 6-Phospho-D-gluconate + NAD+ <=> D-Ribulose 5-phosphate + CO2 + NADH + H+ (R10221, EC 1.1.1.343). Catalysed by 6-phosphogluconate dehydrogenase: gnd.

## Phosphate acetyltransferase-acetate kinase pathway, acetyl-CoA => acetate (module M00579, complete in this genome)
(1) Acetyl-CoA <=> Acetyl phosphate. Acetyl-CoA + Orthophosphate <=> CoA + Acetyl phosphate (R00230, EC 2.3.1.8). Catalysed by phosphate acetyltransferase: pta (BbiDN127_0593).
(2) Acetyl phosphate <=> Acetate. ATP + Acetate <=> ADP + Acetyl phosphate (R00315, EC 2.7.2.1). Catalysed by acetate kinase: ackA (BbiDN127_0631).

## Glycolysis (Embden-Meyerhof pathway), glucose => pyruvate (module M00001, partly present)
(1) alpha-D-Glucose => alpha-D-Glucose 6-phosphate. Reaction R01786 or R02189 or R09085.
(2) alpha-D-Glucose 6-phosphate <=> D-Fructose 6-phosphate (R13199, EC 5.3.1.9). Catalysed by glucose-6-phosphate isomerase: BbiDN127_0742.
(3) D-Fructose 6-phosphate => D-Fructose 1,6-bisphosphate. ATP + D-Fructose 6-phosphate <=> ADP + D-Fructose 1,6-bisphosphate (R00756, EC 2.7.1.11). Catalysed by 6-phosphofructokinase 1: pfk6 (BbiDN127_0739).
(4) D-Fructose 1,6-bisphosphate <=> Glycerone phosphate + D-Glyceraldehyde 3-phosphate (R01068, EC 4.1.2.13). Catalysed by fructose-bisphosphate aldolase, class II: fbaA (BbiDN127_0447).
(5) Glycerone phosphate <=> D-Glyceraldehyde 3-phosphate. Reaction R01015 (tpiA), as in step 1 of module M00002.
(6) D-Glyceraldehyde 3-phosphate <=> 3-Phospho-D-glyceroyl phosphate. Reaction R01061 (gap), as in step 2 of module M00002.
(7) 3-Phospho-D-glyceroyl phosphate <=> 3-Phospho-D-glycerate. Reaction R01512 (pgk), as in step 3 of module M00002.
(8) 3-Phospho-D-glycerate <=> 2-Phospho-D-glycerate. Reaction R01518 (gpmA), as in step 4 of module M00002.
(9) 2-Phospho-D-glycerate <=> Phosphoenolpyruvate. Reaction R00658 (eno), as in step 5 of module M00002.
(10) Phosphoenolpyruvate => Pyruvate. Reaction R00200 (pyk), as in step 6 of module M00002.

## Further reactions
- Acetoacetyl-CoA <=> Acetyl-CoA. 2 Acetyl-CoA <=> CoA + Acetoacetyl-CoA (R00238, EC 2.3.1.9). Catalysed by acetyl-CoA C-acetyltransferase: thlA (BbiDN127_0108).
- D-Erythrose 4-phosphate + Glycerone phosphate => Sedoheptulose 1,7-bisphosphate. Sedoheptulose 1,7-bisphosphate <=> Glycerone phosphate + D-Erythrose 4-phosphate (R01829, EC 4.1.2.13). Catalysed by fructose-bisphosphate aldolase, class II: fbaA.
- D-Ribose 5-phosphate <=> D-Ribulose 5-phosphate (R01056, EC 5.3.1.6). Catalysed by ribose 5-phosphate isomerase A: rpiA (BbiDN127_0668).
- Glycine => L-Serine. 5,10-Methylenetetrahydrofolate + Glycine + H2O <=> Tetrahydrofolate + L-Serine (R00945, EC 2.1.2.1). Catalysed by glycine hydroxymethyltransferase: glyA (BbiDN127_0605).
- 10-Formyltetrahydrofolate => 5,10-Methenyltetrahydrofolate. 5,10-Methenyltetrahydrofolate + H2O <=> 10-Formyltetrahydrofolate + H+ (R01655, EC 3.5.4.9). Catalysed by methylenetetrahydrofolate dehydrogenase (NADP+) / methenyltetrahydrofolate cyclohydrolase: folD (BbiDN127_0026).
- 5,10-Methenyltetrahydrofolate => 5,10-Methylenetetrahydrofolate. 5,10-Methylenetetrahydrofolate + NADP+ <=> 5,10-Methenyltetrahydrofolate + NADPH (R01220, EC 1.5.1.5). Catalysed by methylenetetrahydrofolate dehydrogenase (NADP+) / methenyltetrahydrofolate cyclohydrolase: folD.
- D-Ribose 5-phosphate <=> 5-Phospho-alpha-D-ribose 1-diphosphate. ATP + D-Ribose 5-phosphate <=> AMP + 5-Phospho-alpha-D-ribose 1-diphosphate (R01049, EC 2.7.6.1). Catalysed by ribose-phosphate pyrophosphokinase: prs (BbiDN127_0546).
- alpha-D-Glucose 6-phosphate <=> beta-D-Fructose 6-phosphate (R02740, EC 5.3.1.9). Catalysed by glucose-6-phosphate isomerase: BbiDN127_0742.

## Modules complete in this genome
- Glycolysis, core module involving three-carbon compounds (M00002)
- PRPP biosynthesis, ribose-5P => PRPP (M00005)
- Pentose phosphate pathway, oxidative phase, glucose-6P => ribulose-5P (M00006)
- Phosphate acetyltransferase-acetate kinase pathway, acetyl-CoA => acetate (M00579)
